molybdenum cofactor biosynthesis in Sphingomonas sp. Leaf34
Subsystem of Sphingomonas sp. Leaf34 (dtriadis/ModelSEEDpy), a genome-scale metabolic model of Sphingomonas sp. Leaf34. It holds 6 reactions and 5 genes.
The model file names no subsystems; reactions are grouped by the subsystem or pathway that their identifiers have in BiGG, VMH, KEGG or MetaCyc, so a group may be only a fragment of its pathway.

reaction | equation | compartment | EC | gene rule | PMID
rxn05619_c0: ATP phosphohydrolase (molybdate-importing) | H2O [cytosol] + ATP [cytosol] + Molybdate [extracellular] -> ADP [cytosol] + Phosphate [cytosol] + H+ [cytosol] + Molybdate [cytosol] | several | 3.6.3.29, 3.A.1.8.- | ASF00_RS08850 | -
rxn16583_c0: adenylyl-molybdopterin:molybdate molybdate transferase (AMP-forming) | H+ + Molybdate + 5'-O-{[({[(5aR,8R,9aR)-2-amino-4-oxo-6-sulfanyl-7-sulfido-3,5,5a,8,9a,10-hexahydro-4H-pyrano[3,2-g]pteridin-8-yl]methoxy}phosphinato)oxy]phosphinato}adenosine -> H2O + AMP + Mo-molybdopterin | cytosol | 2.10.1.1 | ASF00_RS09165 | -
rxn45996_c0: [c0] | H2O + (8S)-3',8-cyclo-7,8-dihydroguanosine 5'-triphosphate <-> PPi + 8-amino-2,12,12-trihydroxy-4,4a,5a,6,9,10,11,11a,12,12a-decahydro-[1,3,2]dioxaphosphinino[4',5':5,6]pyrano[3,2-g]pteridine 2-oxide | cytosol | 4.6.1.17 | ASF00_RS09155 | -
rxn41896_c0: [c0] | H2O + 8-amino-2,12,12-trihydroxy-4,4a,5a,6,9,10,11,11a,12,12a-decahydro-[1,3,2]dioxaphosphinino[4',5':5,6]pyrano[3,2-g]pteridine 2-oxide + 2 Thiocarboxylated-MPT-synthases <-> 4 H+ + Molybdopterin + 2 C-terminal Gly-Gly residue | cytosol | 2.8.1.12 | ASF00_RS12910 | -
rxn24830_c0: thiocarboxylated molybdopterin synthase:cyclic pyranopterin monophosphate sulfurtransferase | Molybdopterin + 2 MPT-Synthases [c0] -> H2O + 8-amino-2,12,12-trihydroxy-4,4a,5a,6,9,10,11,11a,12,12a-decahydro-[1,3,2]dioxaphosphinino[4',5':5,6]pyrano[3,2-g]pteridine 2-oxide + 2 Thiocarboxylated-MPT-synthases | cytosol | 2.8.1.12 | ASF00_RS12910 | -
rxn21729_c0: adenylyltransferase and sulfurtransferase MOCS3 | PPi + Carboxyadenylated-MPT-synthases -> ATP + MPT-Synthases [c0] | cytosol | 2.7.7.80 | ASF00_RS13080 | -

Genes: ASF00_RS08850, ASF00_RS09155, ASF00_RS12910, ASF00_RS13080, ASF00_RS09165